Pentose and glucuronate interconversions in Lactiplantibacillus plantarum
Subsystem of Lactobacillus plantarum strain RI-146 (Tjmoutinho/Lactobacillus), a genome-scale metabolic model of Lactiplantibacillus plantarum. It holds 13 reactions and 18 genes.
The model file names no subsystems; reactions are grouped by the subsystem or pathway that their identifiers have in BiGG, VMH, KEGG or MetaCyc, so a group may be only a fragment of its pathway.

- NAD + Xylitol <-> NADH + H+ + D-Lyxulose in the cytosol. Xylitol:NAD+ 2-oxidoreductase (D-xylulose-forming) (EC 1.1.1.9), encoded by 1590_._378_._peg_._2747.
- Xylose <-> D-Lyxulose in the cytosol. D-xylose aldose-ketose-isomerase (EC 5.3.1.5), encoded by 1590_._378_._peg_._1101.
- ATP + D-Ribulose <-> ADP + H+ + D-Ribulose5-phosphate in the cytosol. ATP:D-ribulose 5-phosphotransferase (EC 2.7.1.16, 2.7.1.47), encoded by 1590_._378_._peg_._1918 or 1590_._378_._peg_._14.
- UTP + Glucose-1-phosphate <-> PPi + UDP-glucose in the cytosol. UTP:alpha-D-glucose-1-phosphate uridylyltransferase (EC 2.7.7.9), encoded by 1590_._378_._peg_._1228.
- H2O + Digalacturonate <-> 2 D-Galacturonate in the cytosol. rxn05122 (EC 3.2.1.67), encoded by 1590_._378_._peg_._162.
- NAD + 2-keto-3-deoxygluconate <-> NADH + H+ + 2,5-Diketo-3-deoxy-D-gluconate in the cytosol. 2-Dehydro-3-deoxy-D-gluconate:NAD+ 5-oxidoreductase (EC 1.1.1.125, 1.1.1.127), encoded by 1590_._378_._peg_._1961 or 1590_._378_._peg_._1961.
- ATP + L-Lyxulose <-> ADP + H+ + L-Xylulose 1-phosphate in the cytosol. ATP:L-xylulose 1-phosphotransferase (EC 2.7.1.5), encoded by 1590_._378_._peg_._198.
- L-Xylulose 1-phosphate <-> Glycerone-phosphate + Glycolaldehyde in the cytosol. L-xylulose 1-phosphate glycolaldehyde-lyase (glycerone-phosphate-forming) (EC 4.1.2.19), encoded by 1590_._378_._peg_._1923 or 1590_._378_._peg_._986.
- NADP + L-Lyxitol <-> NADPH + H+ + L-Arabinose in the cytosol. L-Arabitol:NADP+ 1-oxidoreductase (EC 1.1.1.21), encoded by 1590_._378_._peg_._1271 or 1590_._378_._peg_._2046.
- L-Arabinose <-> L-Ribulose in the cytosol. L-Arabinose aldose-ketose-isomerase (EC 5.3.1.4), encoded by 1590_._378_._peg_._1920 or 1590_._378_._peg_._2925.
- ATP + L-Ribulose <-> ADP + H+ + L-ribulose-5-phosphate in the cytosol. ATP:L-ribulose 5-phosphotransferase (EC 2.7.1.16), encoded by 1590_._378_._peg_._1918.
- L-ribulose-5-phosphate <-> D-Xylulose5-phosphate in the cytosol. L-ribulose-5-phosphate 4-epimerase (EC 5.1.3.4), encoded by 1590_._378_._peg_._1919.
- L-ribulose-5-phosphate <-> L-Xylulose 5-phosphate in the cytosol. L-ribulose-5-phosphate 3-epimerase (EC 5.-.-.-, 5.1.3.1, 5.1.3.22), encoded by 1590_._378_._peg_._1973 or 1590_._378_._peg_._2109 or 1590_._378_._peg_._751.

Genes: 1590_._378_._peg_._2747, 1590_._378_._peg_._1919, 1590_._378_._peg_._1918, 1590_._378_._peg_._14, 1590_._378_._peg_._1920, 1590_._378_._peg_._2925, 1590_._378_._peg_._1101, 1590_._378_._peg_._1228, 1590_._378_._peg_._162, 1590_._378_._peg_._1961, 1590_._378_._peg_._198, 1590_._378_._peg_._1973, 1590_._378_._peg_._2109, 1590_._378_._peg_._751, 1590_._378_._peg_._1271, 1590_._378_._peg_._2046, 1590_._378_._peg_._1923, 1590_._378_._peg_._986